pyruvate fermentation to isobutanol (engineered) in an organism or community that the file does not name
Subsystem of myb71 (jotech/gapseq), a genome-scale metabolic model of an organism or community that the file does not name. It holds 39 reactions and 26 genes.

1. Ethanol:NAD+ oxidoreductase (rxn00543_c0), EC 1.1.1.1
   NAD + Ethanol ⇌ H+ + NADH + Acetaldehyde  (cytosol)
   Genes: MYb71_1_142 or MYb71_1_210

2. Glycerol:NAD+ oxidoreductase (rxn00763_c0), EC 1.1.1.1
   NAD + Glycerol ⇌ H+ + NADH + D-Glyceraldehyde  (cytosol)
   Genes: MYb71_1_142 or MYb71_1_1519 or MYb71_1_210 or MYb71_1_2144 or MYb71_2_1725 or MYb71_2_1805 or MYb71_3_164

3. Retinol:NAD+ oxidoreductase (rxn01530_c0), EC 1.1.1.1
   NAD + Retinol ⇌ H+ + NADH + Retinal  (cytosol)
   Genes: MYb71_1_142 or MYb71_1_210

4. (R)-Mevalonate:NAD+ oxidoreductase (rxn01608_c0), EC 1.1.1.1
   NADH + Mevaldate → NAD + Mevalonic acid  (cytosol)
   Genes: MYb71_1_142 or MYb71_1_210

5. Propane-1,3-diol:NAD+ 1-oxidoreductase (rxn01710_c0), EC 1.1.1.1
   H+ + NADH + Propanal ⇌ NAD + Optal  (cytosol)
   Genes: MYb71_1_142 or MYb71_1_210

6. Phenylethylalcohol:NAD+ oxidoreductase (rxn01902_c0), EC 1.1.1.1
   NAD + 2-phenylethanol ⇌ H+ + NADH + alpha-Tolualdehyde  (cytosol)
   Genes: MYb71_1_142 or MYb71_1_210

7. 4-Hydroxyphenylethanol:NAD+ oxidoreductase (rxn02996_c0), EC 1.1.1.1
   NAD + Tyrosol ⇌ H+ + NADH + 4-Hydroxyphenylacetaldehyde  (cytosol)
   Genes: MYb71_1_142 or MYb71_1_210

8. rxn03282 (rxn03282_c0), EC 1.1.1.1
   NAD + 5beta-Cholestane-3alpha,7alpha,26-triol ⇌ H+ + NADH + 3alpha,7alpha-Dihydroxy-5beta-cholestan-26-al  (cytosol)
   Genes: MYb71_1_142 or MYb71_1_210

9. 3,4-Dihydroxyphenylethyleneglycol:NAD+ oxidoreductase (rxn03333_c0), EC 1.1.1.1
   NAD + 3,4-Dihydroxyphenylethyleneglycol ⇌ H+ + NADH + 3,4-Dihydroxymandelaldehyde  (cytosol)
   Genes: MYb71_1_142 or MYb71_1_210

10. 3-Methylbutanol:NAD(P) oxidoreductase (rxn03955_c0), EC 1.1.1.1
   NAD + Isoamyl alcohol ⇌ H+ + NADH + 3-Methylbutanal  (cytosol)
   Genes: MYb71_1_142 or MYb71_1_210

11. 1-hydroxymethylnaphthalene:NAD+ oxidoreductase (rxn04726_c0), EC 1.1.1.1
   NAD + 1-Naphthalenemethanol ⇌ H+ + NADH + 1-Naphthaldehyde  (cytosol)
   Genes: MYb71_1_142 or MYb71_1_210

12. (2-naphthyl)methanol:NAD+ oxidoreductase (rxn04736_c0), EC 1.1.1.1
   NAD + (2-Naphthyl)methanol ⇌ H+ + NADH + 2-Naphthaldehyde  (cytosol)
   Genes: MYb71_1_142 or MYb71_1_210

13. Trichloroethanol:NAD+ oxidoreductase (rxn04908_c0), EC 1.1.1.1
   H+ + NADH + Chloral hydrate → H2O + NAD + Trichloroethanol  (cytosol)
   Genes: MYb71_1_142 or MYb71_1_210

14. alcophosphamide:NAD+ oxidoreductase (rxn11809_c0), EC 1.1.1.1
   H+ + NADH + Aldophosphamide ⇌ NAD + Alcophosphamide  (cytosol)
   Genes: MYb71_1_142 or MYb71_1_210

15. 2-phenyl-1,3-propanediol monocarbamate:NAD+ oxidoreductase (rxn11834_c0), EC 1.1.1.1
   NAD + 2-Phenyl-1,3-propanediol monocarbamate ⇌ H+ + NADH + 3-Carbamoyl-2-phenylpropionaldehyde  (cytosol)
   Genes: MYb71_1_142 or MYb71_1_210

16. 4-hydroxy-5-phenyltetrahydro-1,3-oxazin-2-one:NAD+ oxidoreductase (rxn11838_c0), EC 1.1.1.1
   NAD + 4-Hydroxy-5-phenyltetrahydro-1,3-oxazin-2-one ⇌ H+ + NADH + 5-Phenyl-1,3-oxazinane-2,4-dione  (cytosol)
   Genes: MYb71_1_142 or MYb71_1_210

17. 3-Methyl-2-oxobutanoate decarboxylase (rxn13203_c0), EC 4.1.1.72
   CO2 + 2-methylpropanal → H+ + 3-Methyl-2-oxobutanoate  (cytosol)

18. aldehyde dehydrogenase (isobutyl alcohol, NAD) (rxn13224_c0), EC 1.1.1.1
   H+ + NADH + 2-methylpropanal → NAD + Isobutyl alcohol  (cytosol)
   Genes: MYb71_1_142 or MYb71_1_210

19. trans-3-Chloro-2-propene-1-ol:NAD+ oxidoreductase (rxn14054_c0), EC 1.1.1.1
   NAD + trans-3-Chloro-2-propene-1-ol ⇌ H+ + NADH + 3-Chloroallyl aldehyde  (cytosol)
   Genes: MYb71_1_142 or MYb71_1_210

20. cis-3-Chloro-2-propene-1-ol:NAD+ oxidoreductase (rxn14089_c0), EC 1.1.1.1
   NAD + cis-3-Chloro-2-propene-1-ol ⇌ H+ + NADH + cis-3-Chloroallyl aldehyde  (cytosol)
   Genes: MYb71_1_142 or MYb71_1_210

21. (R)-2,3-Dihydroxy-3-methylbutanoate:NADP+ oxidoreductase (isomerizing) (rxn15466_c0), EC 1.1.1.86
   NADP + (2R)-2,3-dihydroxy-3-methylbutanoate ⇌ H+ + NADPH + (2S)-2-hydroxy-2-methyl-3-oxobutanoate  (cytosol)
   Genes: MYb71_1_1696

22. (S)-2-Acetolactate pyruvate-lyase (carboxylating) (rxn15491_c0), EC 2.2.1.6
   TPP + (2S)-2-hydroxy-2-methyl-3-oxobutanoate ⇌ Pyruvate + 2-Hydroxyethyl-ThPP  (cytosol)
   Genes: MYb71_1_1705 or MYb71_1_1995 or MYb71_1_393 or MYb71_2_1378 or MYb71_2_2100 or MYb71_2_700 or MYb71_2_767

23. pyruvate:pyruvate acetaldehydetransferase (decarboxylating) (rxn00003_c0), EC 2.2.1.6
   H+ + 2 Pyruvate → CO2 + ALCTT  (cytosol)
   Genes: MYb71_1_1705 or MYb71_1_1995 or MYb71_1_393 or MYb71_2_1378 or MYb71_2_2100 or MYb71_2_700 or MYb71_2_767

24. 2-Acetolactate pyruvate-lyase (carboxylating) (rxn02185_c0), EC 2.2.1.6
   ALCTT + TPP ⇌ Pyruvate + 2-Hydroxyethyl-ThPP  (cytosol)
   Genes: MYb71_1_1705 or MYb71_1_1995 or MYb71_1_393 or MYb71_2_1378 or MYb71_2_2100 or MYb71_2_700 or MYb71_2_767

25. pyruvate:thiamin diphosphate acetaldehydetransferase (decarboxylating) (rxn00011_c0), EC 1.2.4.1
   H+ + Pyruvate + TPP → CO2 + 2-Hydroxyethyl-ThPP  (cytosol)
   Genes: (MYb71_1_1456 or MYb71_1_910 or MYb71_2_1327 or MYb71_2_709) and (MYb71_1_1457 or MYb71_1_909 or MYb71_2_708) and (MYb71_1_1705 or MYb71_1_1995 or MYb71_1_393 or MYb71_2_1378 or MYb71_2_2100 or MYb71_2_700 or MYb71_2_767)

26. (S)-2-Aceto-2-hydroxybutanoate pyruvate-lyase (carboxylating) (rxn03194_c0), EC 2.2.1.6
   2-Hydroxyethyl-ThPP + 2-Oxobutyrate ⇌ TPP + 2-Aceto-2-hydroxybutanoate  (cytosol)
   Genes: MYb71_1_1705 or MYb71_1_1995 or MYb71_1_393 or MYb71_2_1378 or MYb71_2_2100 or MYb71_2_700 or MYb71_2_767

27. (S)-2-Aceto-2-hydroxybutanoate:NADP+ oxidoreductase (isomerizing) (rxn03436_c0), EC 1.1.1.86
   2-Aceto-2-hydroxybutanoate ⇌ (R)-3-Hydroxy-3-methyl-2-oxopentanoate  (cytosol)
   Genes: MYb71_1_1696

28. (R)-2,3-Dihydroxy-3-methylpentanoate:NADP+ oxidoreductase (isomerizing) (rxn03435_c0), EC 1.1.1.86
   NADP + 2,3-Dihydroxy-3-methylvalerate ⇌ H+ + NADPH + (R)-3-Hydroxy-3-methyl-2-oxopentanoate  (cytosol)
   Genes: MYb71_1_1696

29. ketol-acid reductoisomerase (2-Acetolactate) (rxn08764_c0), EC 1.1.1.86
   H+ + NADPH + 2-Aceto-2-hydroxybutanoate ⇌ NADP + 2,3-Dihydroxy-3-methylvalerate  (cytosol)
   Genes: MYb71_1_1696

30. (R)-2,3-Dihydroxy-3-methylpentanoate hydro-lyase (rxn03437_c0), EC 4.2.1.9
   2,3-Dihydroxy-3-methylvalerate → H2O + 3MOP  (cytosol)
   Genes: MYb71_1_109 or MYb71_1_1984 or MYb71_2_1539 or MYb71_2_832

31. (3S)-3-Methyl-2-oxopentanoate carboxy-lyase (rxn02748_c0), EC 4.1.1.72
   H+ + 3MOP → CO2 + 2-Methylbutanal  (cytosol)

32. dihydroxy-acid dehydratase (2,3-dihydroxy-3-methylpentanoate) (rxn09889_c0), EC 4.2.1.9
   2,3-Dihydroxy-3-methylvalerate → H2O + (R)-2-Oxo-3-methylpentanoate  (cytosol)
   Genes: MYb71_1_109 or MYb71_1_1984 or MYb71_2_1539 or MYb71_2_832

33. pyruvate:2-oxobutanoate acetaldehydetransferase (decarboxylating) (rxn08043_c0), EC 2.2.1.6
   H+ + Pyruvate + 2-Oxobutyrate → CO2 + 2-Aceto-2-hydroxybutanoate  (cytosol)
   Genes: MYb71_1_1705 or MYb71_1_1995 or MYb71_1_393 or MYb71_2_1378 or MYb71_2_2100 or MYb71_2_700 or MYb71_2_767

34. pyruvate:pyruvate acetaldehydetransferase (decarboxylating) (rxn15021_c0), EC 2.2.1.6
   H+ + 2 Pyruvate → CO2 + (2S)-2-hydroxy-2-methyl-3-oxobutanoate  (cytosol)
   Genes: MYb71_1_1705 or MYb71_1_1995 or MYb71_1_393 or MYb71_2_1378 or MYb71_2_2100 or MYb71_2_700 or MYb71_2_767

35. (S)-2-Acetolactate methylmutase (rxn15511_c0), EC 1.1.1.86
   (2S)-2-hydroxy-2-methyl-3-oxobutanoate ⇌ 2-Oxo-3-hydroxyisovalerate  (cytosol)
   Genes: MYb71_1_1696

36. (R)-2,3-Dihydroxy-3-methylbutanoate:NADP+ oxidoreductase (isomerizing) (rxn03068_c0), EC 1.1.1.86
   NADP + 2,3-Dihydroxy-isovalerate ⇌ H+ + NADPH + 2-Oxo-3-hydroxyisovalerate  (cytosol)
   Genes: MYb71_1_1696

37. 2,3-Dihydroxy-3-methylbutanoate:NADP+ oxidoreductase (isomerizing) (rxn02186_c0), EC 1.1.1.86
   H+ + ALCTT + NADPH → NADP + 2,3-Dihydroxy-isovalerate  (cytosol)
   Genes: MYb71_1_1696

38. 2,3-Dihydroxy-3-methylbutanoate hydro-lyase (rxn00898_c0), EC 4.2.1.9
   2,3-Dihydroxy-isovalerate → H2O + 3-Methyl-2-oxobutanoate  (cytosol)
   Genes: MYb71_1_109 or MYb71_1_1984 or MYb71_2_1539 or MYb71_2_832

39. (R)-2,3-Dihydroxy-3-methylbutanoate hydro-lyase (rxn15467_c0), EC 4.2.1.9
   (2R)-2,3-dihydroxy-3-methylbutanoate → H2O + 3-Methyl-2-oxobutanoate  (cytosol)
   Genes: MYb71_1_109 or MYb71_1_1984 or MYb71_2_1539 or MYb71_2_832